One subsystem of 328812.163 (emmamglass/ProbioticsAndWomensHealth), a genome-scale metabolic model of Parabacteroides goldsteinii: 6 reactions and 4 genes.
The model file names no subsystems; reactions are grouped by the subsystem or pathway that their identifiers have in BiGG, VMH, KEGG or MetaCyc, so a group may be only a fragment of its pathway.
The model names genes by KEGG entries, such as dys:G7050_01110. These are probably homologs, not this organism's own genes.

1. Chloroacetic acid halidohydrolase, EC 3.8.1.2, 3.8.1.3
   Chloroacetic acid + H2O <-> H+ + Cl- + Glycolate  (cytosol)
   Genes: dys:G7050_01110

2. 4-carboxymethylenebut-2-en-4-olide lactonohydrolase, EC 3.1.1.45
   trans-4-Carboxymethylenebut-2-en-4-olide + H2O <-> Maleylacetate + H+  (cytosol)
   Genes: thc:TCCBUS3UF1_17280 or llu:AKJ09_01258 or lgl:AO203_08880

3. 4-Carboxymethylenebut-2-en-4-olide lactonohydrolase, EC 3.1.1.45
   4-Carboxymethylenebut-2-en-4-olide + H2O <-> H+ + Maleylacetate  (cytosol)
   Genes: thc:TCCBUS3UF1_17280 or llu:AKJ09_01258 or lgl:AO203_08880

4. 4-carboxymethylenebut-2-en-4-olide lactonohydrolase, EC 3.1.1.45
   2,5-Dichloro-carboxymethylenebut-2-en-4-olide + H2O -> 2,5-Dichloro-4-oxohex-2-enedioate + H+  (cytosol)
   Genes: thc:TCCBUS3UF1_17280 or llu:AKJ09_01258 or lgl:AO203_08880

5. 2,3,5-trichlorodienelactone lactonohydrolase, EC 3.1.1.45
   2,3,5-Trichlorodienelactone + H2O -> 2,3,5-Trichloromaleylacetate + H+  (cytosol)
   Genes: thc:TCCBUS3UF1_17280 or llu:AKJ09_01258 or lgl:AO203_08880

6. Protoanemonin lactonohydrolase, EC 3.1.1.45
   Protoanemonin + H2O <-> cis-Acetylacrylate + H+  (cytosol)
   Genes: thc:TCCBUS3UF1_17280 or llu:AKJ09_01258 or lgl:AO203_08880

Subsystem: Chlorocyclohexane and chlorobenzene degradation